Tyrosine metabolism - Corynebacterium pseudotuberculosis 267
KEGG pathway cor00350
Organism: Corynebacterium pseudotuberculosis 267 (Prokaryotes > Bacteria > Actinomycetota > Corynebacterium)
Projected from a reference pathway through KEGG orthologs, so not all of it need apply to this organism.
Class: Metabolism > Amino acid metabolism

## Reactions
- L-Tyrosine <=> 3-(4-Hydroxyphenyl)pyruvate. L-Tyrosine + 2-Oxoglutarate <=> 3-(4-Hydroxyphenyl)pyruvate + L-Glutamate (R00734, EC 2.6.1.9). Catalysed by histidinol-phosphate aminotransferase: pat (Cp267_0130), hisC (Cp267_1416), cobC (Cp267_1555).
- 3-Fumarylpyruvate => Pyruvate + Fumarate. 3-Fumarylpyruvate + H2O <=> Fumarate + Pyruvate (R01085, EC 3.7.1.5). Catalysed by acylpyruvate hydrolase: hpaF (Cp267_0160).
- Succinate semialdehyde => Succinate. Succinate semialdehyde + NAD+ + H2O <=> Succinate + NADH + H+ (R00713, EC 1.2.1.16). Catalysed by succinate-semialdehyde dehydrogenase / glutarate-semialdehyde dehydrogenase: gabD (Cp267_0669), Cp267_2006.
- Succinate semialdehyde => Succinate. Succinate semialdehyde + NADP+ + H2O <=> Succinate + NADPH + H+ (R00714, EC 1.2.1.16, 1.2.1.79). Catalysed by succinate-semialdehyde dehydrogenase / glutarate-semialdehyde dehydrogenase: gabD, Cp267_2006.
- 3,4-Dihydroxyphenylethyleneglycol <=> 3,4-Dihydroxymandelaldehyde. 3,4-Dihydroxyphenylethyleneglycol + NAD+ <=> 3,4-Dihydroxymandelaldehyde + NADH + H+ (R04880, EC 1.1.1.1). Catalysed by alcohol dehydrogenase, propanol-preferring: adhA (Cp267_1963).
